Peroxisome - Enterobacter hormaechei subsp. xiangfangensis
KEGG pathway exf04146
Organism: Enterobacter hormaechei subsp. xiangfangensis (Prokaryotes > Bacteria > Enterobacteria > Enterobacter)
The steps and any description are KEGG's general ones. This genome's genes are matched to them by orthology.
Class: Cellular Processes > Transport and catabolism

Genes
* BFV63_13025: long-chain-fatty-acid--CoA ligase [K01897; EC 6.2.1.3]
* nudC (BFV63_01310): NADH pyrophosphatase [K03426; EC 3.6.1.22]
* BFV63_08415: NADP-dependent isocitrate dehydrogenase [K00031; EC 1.1.1.42]
* BFV63_09115: catalase HPII [K03781; EC 1.11.1.6]
* BFV63_09660: superoxide dismutase [K04565; EC 1.15.1.1]
* BFV63_09610: superoxide dismutase [K04564; EC 1.15.1.1]
* BFV63_21715: superoxide dismutase [K04564; EC 1.15.1.1]
